One subsystem of Serinicoccus-marinus (paromita98/RECONSTRUCTION-OF-GENOME-SCALE-METABOLIC-MODEL), a genome-scale metabolic model of Serinicoccus marinus: 3 reactions and 2 genes.

1. (R)-Lactate:NAD+ oxidoreductase, EC 1.1.1.28
   NAD + D-Lactate <-> H+ + Pyruvate + NADH  (cytosol)
   KEGG R00704; MetaNetX MNXR101037

2. L-Alanine:2-oxoglutarate aminotransferase, EC 2.6.1.2
   2-Oxoglutarate + L-Alanine <-> Pyruvate + L-Glutamate  (cytosol)
   Genes: NZ_CP043808_1_2349174_2350388
   KEGG R00258; MetaNetX MNXR95698

3. L-Glutamate:NAD+ oxidoreductase (deaminating), EC 1.4.1.2
   H2O + NAD + L-Glutamate <-> H+ + NH3 + NADH + 2-Oxoglutarate  (cytosol)
   Genes: NZ_CP043808_1_917008_921096
   KEGG R00243; MetaNetX MNXR100085

Genes: NZ_CP043808_1_917008_921096, NZ_CP043808_1_2349174_2350388

Subsystem: L-alanine degradation II (to D-lactate)